# Fatty acid metabolism - Microbulbifer sp. CNSA002
KEGG pathway mcns01212
Organism: Microbulbifer sp. CNSA002 (Prokaryotes > Bacteria > other Gammaproteobacteria > Microbulbifer)
Projected from a reference pathway through KEGG orthologs, so not all of it need apply to this organism.
Only part of this genome's gene assignments is listed here.
Class: Pathway map

Fatty acid biosynthesis, elongation (module M00083, complete in this genome):
1. Acetyl-[acyl-carrier protein] + Malonyl-[acyl-carrier protein] => Acetoacetyl-[acp]. Acetyl-[acyl-carrier protein] + Malonyl-[acyl-carrier protein] <=> Acetoacetyl-[acp] + CO2 + Acyl-carrier protein (R04355, EC 2.3.1.179, 2.3.1.41). Catalysed by 3-oxoacyl-[acyl-carrier-protein] synthase I: ACG1BZ_00455, fabB (ACG1BZ_02840); 3-oxoacyl-[acyl-carrier-protein] synthase II: ACG1BZ_00470, fabF (ACG1BZ_13585).
2. Acetoacetyl-[acp] => (3R)-3-Hydroxybutanoyl-[acyl-carrier protein]. (3R)-3-Hydroxybutanoyl-[acyl-carrier protein] + NADP+ <=> Acetoacetyl-[acp] + NADPH + H+ (R04533, EC 1.1.1.100). Catalysed by 3-oxoacyl-[acyl-carrier protein] reductase: fabG (ACG1BZ_00465), ACG1BZ_05415, ACG1BZ_11445, fabG (ACG1BZ_13595).
3. (3R)-3-Hydroxybutanoyl-[acyl-carrier protein] => But-2-enoyl-[acyl-carrier protein]. (3R)-3-Hydroxybutanoyl-[acyl-carrier protein] <=> But-2-enoyl-[acyl-carrier protein] + H2O (R04428, EC 4.2.1.59). Catalysed by 3-hydroxyacyl-[acyl-carrier protein] dehydratase / trans-2-decenoyl-[acyl-carrier protein] isomerase: fabA (ACG1BZ_02845); 3-hydroxyacyl-[acyl-carrier-protein] dehydratase: fabZ (ACG1BZ_16695).
4. But-2-enoyl-[acyl-carrier protein] => Butyryl-[acp]. Butyryl-[acp] + NAD+ <=> But-2-enoyl-[acyl-carrier protein] + NADH + H+ (R04429, EC 1.3.1.9). Catalysed by enoyl-[acyl-carrier protein] reductase / trans-2-enoyl-CoA reductase (NAD+): fabV (ACG1BZ_03880).
5. Butyryl-[acp] + Malonyl-[acyl-carrier protein] => 3-Oxohexanoyl-[acp]. Butyryl-[acp] + Malonyl-[acyl-carrier protein] <=> 3-Oxohexanoyl-[acp] + CO2 + Acyl-carrier protein (R04952, EC 2.3.1.179, 2.3.1.41). Catalysed by 3-oxoacyl-[acyl-carrier-protein] synthase I: ACG1BZ_00455, fabB; 3-oxoacyl-[acyl-carrier-protein] synthase II: ACG1BZ_00470, fabF.
6. 3-Oxohexanoyl-[acp] => (3R)-3-Hydroxyhexanoyl-[acyl-carrier protein]. (3R)-3-Hydroxyhexanoyl-[acyl-carrier protein] + NADP+ <=> 3-Oxohexanoyl-[acp] + NADPH + H+ (R04953, EC 1.1.1.100). Catalysed by 3-oxoacyl-[acyl-carrier protein] reductase: fabG, ACG1BZ_05415, ACG1BZ_11445.
7. (3R)-3-Hydroxyhexanoyl-[acyl-carrier protein] => trans-Hex-2-enoyl-[acp]. (3R)-3-Hydroxyhexanoyl-[acyl-carrier protein] <=> trans-Hex-2-enoyl-[acp] + H2O (R04954, EC 4.2.1.59). Catalysed by 3-hydroxyacyl-[acyl-carrier protein] dehydratase / trans-2-decenoyl-[acyl-carrier protein] isomerase: fabA; 3-hydroxyacyl-[acyl-carrier-protein] dehydratase: fabZ.
8. trans-Hex-2-enoyl-[acp] => Hexanoyl-[acp]. Hexanoyl-[acp] + NAD+ <=> trans-Hex-2-enoyl-[acp] + NADH + H+ (R04955, EC 1.3.1.9). Catalysed by enoyl-[acyl-carrier protein] reductase / trans-2-enoyl-CoA reductase (NAD+): fabV.
9. Hexanoyl-[acp] + Malonyl-[acyl-carrier protein] => 3-Oxooctanoyl-[acp]. Hexanoyl-[acp] + Malonyl-[acyl-carrier protein] <=> 3-Oxooctanoyl-[acp] + CO2 + Acyl-carrier protein (R04957, EC 2.3.1.179, 2.3.1.41). Catalysed by 3-oxoacyl-[acyl-carrier-protein] synthase I: ACG1BZ_00455, fabB; 3-oxoacyl-[acyl-carrier-protein] synthase II: ACG1BZ_00470, fabF.
10. 3-Oxooctanoyl-[acp] => (3R)-3-Hydroxyoctanoyl-[acyl-carrier protein]. (3R)-3-Hydroxyoctanoyl-[acyl-carrier protein] + NADP+ <=> 3-Oxooctanoyl-[acp] + NADPH + H+ (R04536, EC 1.1.1.100). Catalysed by 3-oxoacyl-[acyl-carrier protein] reductase: fabG, ACG1BZ_05415, ACG1BZ_11445.
11. (3R)-3-Hydroxyoctanoyl-[acyl-carrier protein] => trans-Oct-2-enoyl-[acp]. (3R)-3-Hydroxyoctanoyl-[acyl-carrier protein] <=> trans-Oct-2-enoyl-[acp] + H2O (R04537, EC 4.2.1.59). Catalysed by 3-hydroxyacyl-[acyl-carrier protein] dehydratase / trans-2-decenoyl-[acyl-carrier protein] isomerase: fabA; 3-hydroxyacyl-[acyl-carrier-protein] dehydratase: fabZ.
12. trans-Oct-2-enoyl-[acp] => Octanoyl-[acp]. Octanoyl-[acp] + NAD+ <=> trans-Oct-2-enoyl-[acp] + NADH + H+ (R04958, EC 1.3.1.9). Catalysed by enoyl-[acyl-carrier protein] reductase / trans-2-enoyl-CoA reductase (NAD+): fabV.
13. Octanoyl-[acp] + Malonyl-[acyl-carrier protein] => 3-Oxodecanoyl-[acp]. Octanoyl-[acp] + Malonyl-[acyl-carrier protein] <=> 3-Oxodecanoyl-[acp] + CO2 + Acyl-carrier protein (R04960, EC 2.3.1.179, 2.3.1.41). Catalysed by 3-oxoacyl-[acyl-carrier-protein] synthase I: ACG1BZ_00455, fabB; 3-oxoacyl-[acyl-carrier-protein] synthase II: ACG1BZ_00470, fabF.
14. 3-Oxodecanoyl-[acp] => (3R)-3-Hydroxydecanoyl-[acyl-carrier protein]. (3R)-3-Hydroxydecanoyl-[acyl-carrier protein] + NADP+ <=> 3-Oxodecanoyl-[acp] + NADPH (R04534, EC 1.1.1.100). Catalysed by 3-oxoacyl-[acyl-carrier protein] reductase: fabG, ACG1BZ_05415, ACG1BZ_11445.
15. (3R)-3-Hydroxydecanoyl-[acyl-carrier protein] => trans-Dec-2-enoyl-[acp]. (3R)-3-Hydroxydecanoyl-[acyl-carrier protein] <=> trans-Dec-2-enoyl-[acp] + H2O (R04535, EC 4.2.1.59). Catalysed by 3-hydroxyacyl-[acyl-carrier protein] dehydratase / trans-2-decenoyl-[acyl-carrier protein] isomerase: fabA; 3-hydroxyacyl-[acyl-carrier-protein] dehydratase: fabZ.
16. trans-Dec-2-enoyl-[acp] => Decanoyl-[acp]. Decanoyl-[acp] + NAD+ <=> trans-Dec-2-enoyl-[acp] + NADH + H+ (R04961, EC 1.3.1.9). Catalysed by enoyl-[acyl-carrier protein] reductase / trans-2-enoyl-CoA reductase (NAD+): fabV.
17. Decanoyl-[acp] + Malonyl-[acyl-carrier protein] => 3-Oxododecanoyl-[acp]. Decanoyl-[acp] + Malonyl-[acyl-carrier protein] <=> 3-Oxododecanoyl-[acp] + CO2 + Acyl-carrier protein (R04963, EC 2.3.1.179, 2.3.1.41). Catalysed by 3-oxoacyl-[acyl-carrier-protein] synthase I: ACG1BZ_00455, fabB; 3-oxoacyl-[acyl-carrier-protein] synthase II: ACG1BZ_00470, fabF.
18. 3-Oxododecanoyl-[acp] => (3R)-3-Hydroxydodecanoyl-[acyl-carrier protein]. (3R)-3-Hydroxydodecanoyl-[acyl-carrier protein] + NADP+ <=> 3-Oxododecanoyl-[acp] + NADPH + H+ (R04964, EC 1.1.1.100). Catalysed by 3-oxoacyl-[acyl-carrier protein] reductase: fabG, ACG1BZ_05415, ACG1BZ_11445.
19. (3R)-3-Hydroxydodecanoyl-[acyl-carrier protein] => trans-Dodec-2-enoyl-[acp]. (3R)-3-Hydroxydodecanoyl-[acyl-carrier protein] <=> trans-Dodec-2-enoyl-[acp] + H2O (R04965, EC 4.2.1.59). Catalysed by 3-hydroxyacyl-[acyl-carrier protein] dehydratase / trans-2-decenoyl-[acyl-carrier protein] isomerase: fabA; 3-hydroxyacyl-[acyl-carrier-protein] dehydratase: fabZ.
20. trans-Dodec-2-enoyl-[acp] => Dodecanoyl-[acyl-carrier protein]. Dodecanoyl-[acyl-carrier protein] + NAD+ <=> trans-Dodec-2-enoyl-[acp] + NADH + H+ (R04724, EC 1.3.1.9). Catalysed by enoyl-[acyl-carrier protein] reductase / trans-2-enoyl-CoA reductase (NAD+): fabV.
21. Dodecanoyl-[acyl-carrier protein] + Malonyl-[acyl-carrier protein] => 3-Oxotetradecanoyl-[acp]. Dodecanoyl-[acyl-carrier protein] + Malonyl-[acyl-carrier protein] <=> 3-Oxotetradecanoyl-[acp] + CO2 + Acyl-carrier protein (R04726, EC 2.3.1.179, 2.3.1.41). Catalysed by 3-oxoacyl-[acyl-carrier-protein] synthase I: ACG1BZ_00455, fabB; 3-oxoacyl-[acyl-carrier-protein] synthase II: ACG1BZ_00470, fabF.
22. 3-Oxotetradecanoyl-[acp] => (3R)-3-Hydroxytetradecanoyl-[acyl-carrier protein]. (3R)-3-Hydroxytetradecanoyl-[acyl-carrier protein] + NADP+ <=> 3-Oxotetradecanoyl-[acp] + NADPH + H+ (R04566, EC 1.1.1.100). Catalysed by 3-oxoacyl-[acyl-carrier protein] reductase: fabG, ACG1BZ_05415, ACG1BZ_11445.
23. (3R)-3-Hydroxytetradecanoyl-[acyl-carrier protein] => trans-Tetradec-2-enoyl-[acp]. (3R)-3-Hydroxytetradecanoyl-[acyl-carrier protein] <=> trans-Tetradec-2-enoyl-[acp] + H2O (R04568, EC 4.2.1.59). Catalysed by 3-hydroxyacyl-[acyl-carrier protein] dehydratase / trans-2-decenoyl-[acyl-carrier protein] isomerase: fabA; 3-hydroxyacyl-[acyl-carrier-protein] dehydratase: fabZ.
24. trans-Tetradec-2-enoyl-[acp] => Tetradecanoyl-[acp]. Tetradecanoyl-[acp] + NAD+ <=> trans-Tetradec-2-enoyl-[acp] + NADH + H+ (R04966, EC 1.3.1.9). Catalysed by enoyl-[acyl-carrier protein] reductase / trans-2-enoyl-CoA reductase (NAD+): fabV.
25. Tetradecanoyl-[acp] + Malonyl-[acyl-carrier protein] => 3-Oxohexadecanoyl-[acp]. Tetradecanoyl-[acp] + Malonyl-[acyl-carrier protein] <=> 3-Oxohexadecanoyl-[acp] + CO2 + Acyl-carrier protein (R04968, EC 2.3.1.179, 2.3.1.41). Catalysed by 3-oxoacyl-[acyl-carrier-protein] synthase I: ACG1BZ_00455, fabB; 3-oxoacyl-[acyl-carrier-protein] synthase II: ACG1BZ_00470, fabF.
26. 3-Oxohexadecanoyl-[acp] => (3R)-3-Hydroxypalmitoyl-[acyl-carrier protein]. (3R)-3-Hydroxypalmitoyl-[acyl-carrier protein] + NADP+ <=> 3-Oxohexadecanoyl-[acp] + NADPH + H+ (R04543, EC 1.1.1.100). Catalysed by 3-oxoacyl-[acyl-carrier protein] reductase: fabG, ACG1BZ_05415, ACG1BZ_11445.
27. (3R)-3-Hydroxypalmitoyl-[acyl-carrier protein] => trans-Hexadec-2-enoyl-[acp]. (3R)-3-Hydroxypalmitoyl-[acyl-carrier protein] <=> trans-Hexadec-2-enoyl-[acp] + H2O (R04544, EC 4.2.1.59). Catalysed by 3-hydroxyacyl-[acyl-carrier protein] dehydratase / trans-2-decenoyl-[acyl-carrier protein] isomerase: fabA; 3-hydroxyacyl-[acyl-carrier-protein] dehydratase: fabZ.
28. trans-Hexadec-2-enoyl-[acp] => Hexadecanoyl-[acp]. Hexadecanoyl-[acp] + NAD+ <=> trans-Hexadec-2-enoyl-[acp] + NADH + H+ (R04969, EC 1.3.1.9). Catalysed by enoyl-[acyl-carrier protein] reductase / trans-2-enoyl-CoA reductase (NAD+): fabV.

beta-Oxidation (module M00087, complete in this genome):
1. Palmitoyl-CoA => trans-Hexadec-2-enoyl-CoA. Palmitoyl-CoA + FAD <=> trans-Hexadec-2-enoyl-CoA + FADH2 (R01279, EC 1.3.8.7, 1.3.8.8). Catalysed by acyl-CoA dehydrogenase: ACG1BZ_06520, ACG1BZ_09550, ACG1BZ_09870; long-chain-acyl-CoA dehydrogenase: ACG1BZ_21520.
2. trans-Hexadec-2-enoyl-CoA <=> (S)-3-Hydroxyhexadecanoyl-CoA. (S)-3-Hydroxyhexadecanoyl-CoA <=> trans-Hexadec-2-enoyl-CoA + H2O (R04738, EC 4.2.1.17). Catalysed by 3-hydroxyacyl-CoA dehydrogenase / enoyl-CoA hydratase / 3-hydroxybutyryl-CoA epimerase: ACG1BZ_21515; 3-hydroxyacyl-CoA dehydrogenase / enoyl-CoA hydratase / 3-hydroxybutyryl-CoA epimerase / enoyl-CoA isomerase: fadB (ACG1BZ_08195).
3. (S)-3-Hydroxyhexadecanoyl-CoA <=> 3-Oxopalmitoyl-CoA. (S)-3-Hydroxyhexadecanoyl-CoA + NAD+ <=> 3-Oxopalmitoyl-CoA + NADH + H+ (R04737, EC 1.1.1.35). Catalysed by 3-hydroxyacyl-CoA dehydrogenase / enoyl-CoA hydratase / 3-hydroxybutyryl-CoA epimerase: ACG1BZ_21515; 3-hydroxyacyl-CoA dehydrogenase / enoyl-CoA hydratase / 3-hydroxybutyryl-CoA epimerase / enoyl-CoA isomerase: fadB; 3-hydroxyacyl-CoA dehydrogenase: ACG1BZ_13340.
4. 3-Oxopalmitoyl-CoA <=> Tetradecanoyl-CoA + Acetyl-CoA. Tetradecanoyl-CoA + Acetyl-CoA <=> CoA + 3-Oxopalmitoyl-CoA (R03991, EC 2.3.1.16). Catalysed by acetyl-CoA acyltransferase: fadA (ACG1BZ_08200), ACG1BZ_12710.
5. Tetradecanoyl-CoA => trans-Tetradec-2-enoyl-CoA. Tetradecanoyl-CoA + FAD <=> trans-Tetradec-2-enoyl-CoA + FADH2 (R03990, EC 1.3.8.7, 1.3.8.8). Catalysed by acyl-CoA dehydrogenase: ACG1BZ_06520, ACG1BZ_09550, ACG1BZ_09870; long-chain-acyl-CoA dehydrogenase: ACG1BZ_21520.
6. trans-Tetradec-2-enoyl-CoA <=> (S)-3-Hydroxytetradecanoyl-CoA. (S)-3-Hydroxytetradecanoyl-CoA <=> trans-Tetradec-2-enoyl-CoA + H2O (R04740, EC 4.2.1.17). Catalysed by 3-hydroxyacyl-CoA dehydrogenase / enoyl-CoA hydratase / 3-hydroxybutyryl-CoA epimerase: ACG1BZ_21515; 3-hydroxyacyl-CoA dehydrogenase / enoyl-CoA hydratase / 3-hydroxybutyryl-CoA epimerase / enoyl-CoA isomerase: fadB.
7. (S)-3-Hydroxytetradecanoyl-CoA <=> 3-Oxotetradecanoyl-CoA. (S)-3-Hydroxytetradecanoyl-CoA + NAD+ <=> 3-Oxotetradecanoyl-CoA + NADH (R04739, EC 1.1.1.35). Catalysed by 3-hydroxyacyl-CoA dehydrogenase / enoyl-CoA hydratase / 3-hydroxybutyryl-CoA epimerase: ACG1BZ_21515; 3-hydroxyacyl-CoA dehydrogenase / enoyl-CoA hydratase / 3-hydroxybutyryl-CoA epimerase / enoyl-CoA isomerase: fadB; 3-hydroxyacyl-CoA dehydrogenase: ACG1BZ_13340.
8. 3-Oxotetradecanoyl-CoA <=> Lauroyl-CoA + Acetyl-CoA. Lauroyl-CoA + Acetyl-CoA <=> CoA + 3-Oxotetradecanoyl-CoA (R03858, EC 2.3.1.16). Catalysed by acetyl-CoA acyltransferase: fadA, ACG1BZ_12710.
9. Lauroyl-CoA => 2-trans-Dodecenoyl-CoA. Lauroyl-CoA + FAD <=> 2-trans-Dodecenoyl-CoA + FADH2 (R03857, EC 1.3.8.7, 1.3.8.8). Catalysed by acyl-CoA dehydrogenase: ACG1BZ_06520, ACG1BZ_09550, ACG1BZ_09870; long-chain-acyl-CoA dehydrogenase: ACG1BZ_21520.
10. 2-trans-Dodecenoyl-CoA <=> (S)-3-Hydroxydodecanoyl-CoA. (S)-3-Hydroxydodecanoyl-CoA <=> 2-trans-Dodecenoyl-CoA + H2O (R04170, EC 4.2.1.17). Catalysed by 3-hydroxyacyl-CoA dehydrogenase / enoyl-CoA hydratase / 3-hydroxybutyryl-CoA epimerase: ACG1BZ_21515; 3-hydroxyacyl-CoA dehydrogenase / enoyl-CoA hydratase / 3-hydroxybutyryl-CoA epimerase / enoyl-CoA isomerase: fadB.
11. (S)-3-Hydroxydodecanoyl-CoA <=> 3-Oxododecanoyl-CoA. (S)-3-Hydroxydodecanoyl-CoA + NAD+ <=> 3-Oxododecanoyl-CoA + NADH + H+ (R04741, EC 1.1.1.35). Catalysed by 3-hydroxyacyl-CoA dehydrogenase / enoyl-CoA hydratase / 3-hydroxybutyryl-CoA epimerase: ACG1BZ_21515; 3-hydroxyacyl-CoA dehydrogenase / enoyl-CoA hydratase / 3-hydroxybutyryl-CoA epimerase / enoyl-CoA isomerase: fadB; 3-hydroxyacyl-CoA dehydrogenase: ACG1BZ_13340.
12. 3-Oxododecanoyl-CoA <=> Decanoyl-CoA + Acetyl-CoA. Decanoyl-CoA + Acetyl-CoA <=> CoA + 3-Oxododecanoyl-CoA (R04742, EC 2.3.1.16). Catalysed by acetyl-CoA acyltransferase: fadA, ACG1BZ_12710.
13. Decanoyl-CoA => trans-Dec-2-enoyl-CoA. Decanoyl-CoA + FAD <=> trans-Dec-2-enoyl-CoA + FADH2 (R04754, EC 1.3.8.7, 1.3.8.8). Catalysed by acyl-CoA dehydrogenase: ACG1BZ_06520, ACG1BZ_09550, ACG1BZ_09870; long-chain-acyl-CoA dehydrogenase: ACG1BZ_21520.
14. trans-Dec-2-enoyl-CoA <=> (S)-Hydroxydecanoyl-CoA. (S)-Hydroxydecanoyl-CoA <=> trans-Dec-2-enoyl-CoA + H2O (R04744, EC 4.2.1.17). Catalysed by 3-hydroxyacyl-CoA dehydrogenase / enoyl-CoA hydratase / 3-hydroxybutyryl-CoA epimerase: ACG1BZ_21515; 3-hydroxyacyl-CoA dehydrogenase / enoyl-CoA hydratase / 3-hydroxybutyryl-CoA epimerase / enoyl-CoA isomerase: fadB.
15. (S)-Hydroxydecanoyl-CoA <=> 3-Oxodecanoyl-CoA. (S)-Hydroxydecanoyl-CoA + NAD+ <=> 3-Oxodecanoyl-CoA + NADH + H+ (R04743, EC 1.1.1.35). Catalysed by 3-hydroxyacyl-CoA dehydrogenase: ACG1BZ_13340.
16. 3-Oxodecanoyl-CoA <=> Octanoyl-CoA + Acetyl-CoA. Octanoyl-CoA + Acetyl-CoA <=> CoA + 3-Oxodecanoyl-CoA (R03778, EC 2.3.1.16). Catalysed by acetyl-CoA acyltransferase: fadA, ACG1BZ_12710.
17. Octanoyl-CoA => trans-Oct-2-enoyl-CoA. Octanoyl-CoA + FAD <=> trans-Oct-2-enoyl-CoA + FADH2 (R03777, EC 1.3.8.7, 1.3.8.8). Catalysed by acyl-CoA dehydrogenase: ACG1BZ_06520, ACG1BZ_09550, ACG1BZ_09870; long-chain-acyl-CoA dehydrogenase: ACG1BZ_21520.
18. trans-Oct-2-enoyl-CoA <=> (S)-3-Hydroxyoctanoyl-CoA. (S)-3-Hydroxyoctanoyl-CoA <=> trans-Oct-2-enoyl-CoA + H2O (R04746, EC 4.2.1.17). Catalysed by 3-hydroxyacyl-CoA dehydrogenase / enoyl-CoA hydratase / 3-hydroxybutyryl-CoA epimerase: ACG1BZ_21515; 3-hydroxyacyl-CoA dehydrogenase / enoyl-CoA hydratase / 3-hydroxybutyryl-CoA epimerase / enoyl-CoA isomerase: fadB.
19. (S)-3-Hydroxyoctanoyl-CoA <=> 3-Oxooctanoyl-CoA. (S)-3-Hydroxyoctanoyl-CoA + NAD+ <=> 3-Oxooctanoyl-CoA + NADH + H+ (R04745, EC 1.1.1.35). Catalysed by 3-hydroxyacyl-CoA dehydrogenase / enoyl-CoA hydratase / 3-hydroxybutyryl-CoA epimerase: ACG1BZ_21515; 3-hydroxyacyl-CoA dehydrogenase / enoyl-CoA hydratase / 3-hydroxybutyryl-CoA epimerase / enoyl-CoA isomerase: fadB; 3-hydroxyacyl-CoA dehydrogenase: ACG1BZ_13340.
20. 3-Oxooctanoyl-CoA <=> Hexanoyl-CoA + Acetyl-CoA. Hexanoyl-CoA + Acetyl-CoA <=> CoA + 3-Oxooctanoyl-CoA (R04747, EC 2.3.1.16). Catalysed by acetyl-CoA acyltransferase: fadA, ACG1BZ_12710.
21. Hexanoyl-CoA => trans-Hex-2-enoyl-CoA. Hexanoyl-CoA + FAD <=> trans-Hex-2-enoyl-CoA + FADH2 (R04751, EC 1.3.8.1, 1.3.8.7, 1.3.8.8). Catalysed by butyryl-CoA dehydrogenase: ACG1BZ_09470; acyl-CoA dehydrogenase: ACG1BZ_06520, ACG1BZ_09550, ACG1BZ_09870; long-chain-acyl-CoA dehydrogenase: ACG1BZ_21520.
22. trans-Hex-2-enoyl-CoA <=> (S)-Hydroxyhexanoyl-CoA. (S)-Hydroxyhexanoyl-CoA <=> trans-Hex-2-enoyl-CoA + H2O (R04749, EC 4.2.1.17). Catalysed by 3-hydroxyacyl-CoA dehydrogenase / enoyl-CoA hydratase / 3-hydroxybutyryl-CoA epimerase: ACG1BZ_21515; 3-hydroxyacyl-CoA dehydrogenase / enoyl-CoA hydratase / 3-hydroxybutyryl-CoA epimerase / enoyl-CoA isomerase: fadB.
23. (S)-Hydroxyhexanoyl-CoA <=> 3-Oxohexanoyl-CoA. (S)-Hydroxyhexanoyl-CoA + NAD+ <=> 3-Oxohexanoyl-CoA + NADH + H+ (R04748, EC 1.1.1.35). Catalysed by 3-hydroxyacyl-CoA dehydrogenase / enoyl-CoA hydratase / 3-hydroxybutyryl-CoA epimerase: ACG1BZ_21515; 3-hydroxyacyl-CoA dehydrogenase / enoyl-CoA hydratase / 3-hydroxybutyryl-CoA epimerase / enoyl-CoA isomerase: fadB; 3-hydroxyacyl-CoA dehydrogenase: ACG1BZ_13340.
24. 3-Oxohexanoyl-CoA <=> Butanoyl-CoA + Acetyl-CoA. Acetyl-CoA + Butanoyl-CoA <=> CoA + 3-Oxohexanoyl-CoA (R01177, EC 2.3.1.16, 2.3.1.9). Catalysed by acetyl-CoA C-acetyltransferase: ACG1BZ_18035, ACG1BZ_21510; acetyl-CoA acyltransferase: fadA, ACG1BZ_12710.
25. Butanoyl-CoA <=> Crotonoyl-CoA. Butanoyl-CoA + FAD <=> FADH2 + Crotonoyl-CoA (R01175, EC 1.3.8.1, 1.3.8.7). Catalysed by butyryl-CoA dehydrogenase: ACG1BZ_09470; acyl-CoA dehydrogenase: ACG1BZ_06520, ACG1BZ_09550, ACG1BZ_09870.
26. Crotonoyl-CoA <=> (S)-3-Hydroxybutanoyl-CoA. (S)-3-Hydroxybutanoyl-CoA <=> Crotonoyl-CoA + H2O (R03026, EC 4.2.1.17). Catalysed by 3-hydroxyacyl-CoA dehydrogenase / enoyl-CoA hydratase / 3-hydroxybutyryl-CoA epimerase: ACG1BZ_21515; 3-hydroxyacyl-CoA dehydrogenase / enoyl-CoA hydratase / 3-hydroxybutyryl-CoA epimerase / enoyl-CoA isomerase: fadB.
27. (S)-3-Hydroxybutanoyl-CoA <=> Acetoacetyl-CoA. (S)-3-Hydroxybutanoyl-CoA + NAD+ <=> Acetoacetyl-CoA + NADH + H+ (R01975, EC 1.1.1.35). Catalysed by 3-hydroxyacyl-CoA dehydrogenase / enoyl-CoA hydratase / 3-hydroxybutyryl-CoA epimerase: ACG1BZ_21515; 3-hydroxyacyl-CoA dehydrogenase / enoyl-CoA hydratase / 3-hydroxybutyryl-CoA epimerase / enoyl-CoA isomerase: fadB; 3-hydroxyacyl-CoA dehydrogenase: ACG1BZ_13340.
28. Acetoacetyl-CoA <=> Acetyl-CoA. 2 Acetyl-CoA <=> CoA + Acetoacetyl-CoA (R00238, EC 2.3.1.16, 2.3.1.9). Catalysed by acetyl-CoA C-acetyltransferase: ACG1BZ_18035, ACG1BZ_21510; acetyl-CoA acyltransferase: fadA, ACG1BZ_12710.

Fatty acid biosynthesis, initiation (module M00082, complete in this genome):
1. Acetyl-CoA => Malonyl-CoA. ATP + Acetyl-CoA + HCO3- <=> ADP + Orthophosphate + Malonyl-CoA (R00742, EC 6.4.1.2). Catalysed by acetyl-CoA carboxylase, biotin carboxylase subunit: accC (ACG1BZ_02360); acetyl-CoA carboxylase carboxyl transferase subunit alpha: ACG1BZ_06320; acetyl-CoA carboxylase carboxyl transferase subunit beta: accD (ACG1BZ_06820); acetyl-CoA carboxylase biotin carboxyl carrier protein: accB (ACG1BZ_02365).
2. Malonyl-CoA => Malonyl-[acyl-carrier protein]. Malonyl-CoA + Acyl-carrier protein <=> CoA + Malonyl-[acyl-carrier protein] (R01626, EC 2.3.1.39). Catalysed by [acyl-carrier-protein] S-malonyltransferase: fabD (ACG1BZ_13600).
3. From the substrate of step 1: Acetyl-CoA => Acetyl-[acyl-carrier protein]. Reaction R01624.
4. Acetyl-[acyl-carrier protein] + Malonyl-[acyl-carrier protein] => Acetoacetyl-[acp]. Reaction R04355 (ACG1BZ_00455, fabB, ACG1BZ_00470, fabF), as in step 1 of module M00083.
* Alternative to steps 3-4: Acetyl-CoA + Malonyl-[acyl-carrier protein] => Acetoacetyl-[acp]. Acetyl-CoA + Malonyl-[acyl-carrier protein] <=> Acetoacetyl-[acp] + CoA + CO2 (R10707, EC 2.3.1.180). Catalysed by 3-oxoacyl-[acyl-carrier-protein] synthase III: ACG1BZ_12640; acetoacetyl-[acyl-carrier protein] synthase: ACG1BZ_08185.

Further reactions:
* Hexadecanoic acid => Palmitoyl-CoA. ATP + Hexadecanoic acid + CoA <=> AMP + Palmitoyl-CoA + Diphosphate (R01280, EC 6.2.1.3). Catalysed by long-chain-fatty-acid---CoA ligase: ACG1BZ_08045, ACG1BZ_18715.
* Hexadecanoyl-[acp] => 3-Oxostearoyl-[acp]. Hexadecanoyl-[acp] + Malonyl-[acyl-carrier protein] <=> 3-Oxostearoyl-[acp] + Acyl-carrier protein + CO2 (R07762, EC 2.3.1.179, 2.3.1.41). Catalysed by 3-oxoacyl-[acyl-carrier-protein] synthase I: ACG1BZ_00455, fabB; 3-oxoacyl-[acyl-carrier-protein] synthase II: ACG1BZ_00470, fabF.
* 3-Oxostearoyl-[acp] => (3R)-3-Hydroxyoctadecanoyl-[acyl-carrier protein]. 3-Oxostearoyl-[acp] + NADPH + H+ <=> (3R)-3-Hydroxyoctadecanoyl-[acyl-carrier protein] + NADP+ (R07763, EC 1.1.1.100). Catalysed by 3-oxoacyl-[acyl-carrier protein] reductase: fabG, ACG1BZ_05415, ACG1BZ_11445.
* (3R)-3-Hydroxyoctadecanoyl-[acyl-carrier protein] => (2E)-Octadecenoyl-[acp]. (3R)-3-Hydroxyoctadecanoyl-[acyl-carrier protein] <=> (2E)-Octadecenoyl-[acp] + H2O (R07764, EC 2.3.1.-, 4.2.1.-). Catalysed by 3-hydroxyacyl-[acyl-carrier-protein] dehydratase: fabZ.
* Links Stearoyl-CoA and Oleoyl-CoA. Stearoyl-CoA + 2 Ferrocytochrome b5 + Oxygen + 2 H+ <=> Oleoyl-CoA + 2 Ferricytochrome b5 + 2 H2O (R02222, EC 1.14.19.1). Catalysed by stearoyl-CoA desaturase (Delta-9 desaturase): ACG1BZ_04470.

Modules complete in this genome:
* beta-Oxidation, acyl-CoA synthesis (M00086)
* Fatty acid biosynthesis, initiation (M00082)
* Fatty acid biosynthesis, elongation (M00083)
* beta-Oxidation (M00087)
